Leukotriene metabolism in Homo sapiens (part 2 of 2)
Subsystem of Generic genome-scale metabolic model of Homo sapiens (QuantitativeBiology/ai-hackathon-humangem), a genome-scale metabolic model of Homo sapiens. It holds 170 reactions and 180 genes.

- 6,7-dihydro-5-oxo-LTB4 + H+ + NADPH ⇌ 6,7-dihydro-LTB4 + NADP+ in the mitochondria. unspecific monooxygenase (6,7-dihydro-5-oxo-LTB4) (EC 1.14.14.1), encoded by CYP3A43 or CYP3A5 or CYP2E1 or CYP2J2 or CYP1B1 or CYP2C9 or CYP2C8 or CYP1A1 or CYP1A2 or CYP4B1 or CYP2U1 or CYP3A4 or CYP3A7 or CYP2C19 or CYP2S1 or CYP4F11 or CYP4Z1 or CYP4F8 or CYP2F1 or CYP2A13 or CYP2A7 or CYP2A6. PMID 9694844.
- 6,7-dihydro-5-oxo-LTB4 + ATP + CoA → 5-oxo-12(R)-hydroxy-eicosa-(8E,10E,14Z)-trienoyl-CoA + AMP + PPi in the mitochondria. long-chain-fatty-acid-CoA ligase (6,7-dihydro-5-oxo-LTB4) (EC 6.2.1.3), encoded by ACSL4 or ACSBG1 or ACSL3 or ACSBG2 or SLC27A2 or ACSL1 or ACSL6 or ACSL5. PMID 9784915.
- 5-oxo-12(R)-hydroxy-eicosa-(8E,10E,14Z)-trienoyl-CoA + O2 → 5-oxo-12(R)-hydroxy-eicosa-(2E,8E,10E,14Z)-tetraenoyl-CoA + H2O2 in the mitochondria. acyl-CoA oxidase (5-oxo-12(R)-hydroxy-eicosa-(8E,10E,14Z)-trienoyl-CoA) (EC 1.3.3.6), encoded by ACOX3 or ACOX1. PMID 7649996.
- 5-oxo-12(R)-hydroxy-eicosa-(2E,8E,10E,14Z)-tetraenoyl-CoA + H2O → 3(S),12(R)-dihydroxy-5-oxo-eicosa-(8E,10E,14Z)-trienoyl-CoA in the mitochondria. hydroxyacyl-CoA dehydrogenase trifunctional multienzyme complex (EC 4.2.1.17), encoded by HADHA. PMID 7649996.
- 3(S),12(R)-dihydroxy-5-oxo-eicosa-(8E,10E,14Z)-trienoyl-CoA + NAD+ → 3,5-dioxo-12(R)-hydroxy-eicosa-(8E,10E,14Z)-trienoyl-CoA + H+ + NADH in the mitochondria. 3-hydroxyacyl-CoA dehydrogenase (EC 1.1.1.35, 1.1.1.211), encoded by HSD17B10 and HADHA and HADH. PMID 7649996.
- 3,5-dioxo-12(R)-hydroxy-eicosa-(8E,10E,14Z)-trienoyl-CoA + CoA → 3-oxo-10(R)-hydroxy-octadeca-(6E,8E,12Z)-trienoyl-CoA + acetyl-CoA in the mitochondria. acetyl-CoA C-acyltransferase (EC 2.3.1.16, 1.1.1.211), encoded by HADHA and HADHB and ACAA2. PMID 7649996.
- 3-oxo-10(R)-hydroxy-octadeca-(6E,8E,12Z)-trienoyl-CoA + H2O → 3-oxo-10(R)-hydroxy-octadeca-(6E,8E,12Z)-trienoate + CoA + H+ in the mitochondria. palmitoyl-CoA hydrolase (3-oxo-10(R)-hydroxy-octadeca-(6E,8E,12Z)-trienoyl-CoA) (EC 3.1.2.2), encoded by ACOT7 or ACOT2 or BAAT or ACOT4 or ACOT1 or ACOT6. PMID 11673457.
- 5-oxo-6-trans-LTB4 + H+ + NADPH ⇌ 6,7-dihydro-5-oxo-LTB4 + NADP+ in the endoplasmic reticulum. cytochrome P450 (5-oxo-6-trans-LTB4), encoded by CYP3A43 or CYP2D6 or CYP3A5 or CYP2E1 or CYP2J2 or CYP1B1 or CYP2C9 or CYP2C8 or CYP1A1 or CYP1A2 or CYP4B1 or CYP2U1 or CYP3A4 or CYP2S1 or CYP4F11 or CYP4Z1 or CYP4F12 or CYP4F8 or CYP2F1 or CYP2A13 or CYP2A7 or CYP2A6.
- 6,7-dihydro-5-oxo-LTB4 + H+ + NADPH ⇌ 6,7-dihydro-LTB4 + NADP+ in the endoplasmic reticulum. unspecific monooxygenase (6,7-dihydro-5-oxo-LTB4) (EC 1.14.14.1), encoded by CYP3A43 or CYP2D6 or CYP3A5 or CYP2C18 or CYP2E1 or CYP2J2 or CYP1B1 or CYP2C9 or CYP2C8 or CYP1A1 or CYP1A2 or CYP4B1 or CYP2U1 or CYP3A4 or CYP2C19 or CYP2S1 or CYP4F11 or CYP4Z1 or CYP2B6 or CYP2F1 or CYP2A13 or CYP2A7 or CYP2A6. PMID 9694844.
- 6,7-dihydro-5-oxo-LTB4 + ATP + CoA → 5-oxo-12(R)-hydroxy-eicosa-(8E,10E,14Z)-trienoyl-CoA + AMP + PPi in the endoplasmic reticulum. long-chain-fatty-acid-CoA ligase (6,7-dihydro-5-oxo-LTB4) (EC 6.2.1.3), encoded by ACSL4 or ACSBG1 or ACSL3 or ACSBG2 or SLC27A2 or ACSL1 or ACSL6 or ACSL5. PMID 9784915.
- 5-oxo-6-trans-LTB4 + H+ + NADPH ⇌ 6,7-dihydro-5-oxo-LTB4 + NADP+ in the peroxisome. cytochrome P450 (5-oxo-6-trans-LTB4), encoded by CYP3A43 or CYP2D6 or CYP3A5 or CYP2C18 or CYP2E1 or CYP2J2 or CYP1B1 or CYP2C9 or CYP2C8 or CYP1A1 or CYP1A2 or CYP4B1 or CYP2U1 or CYP3A4 or CYP3A7 or CYP2S1 or CYP4F11 or CYP4Z1 or CYP4F12 or CYP4F8 or CYP2B6 or CYP2F1 or CYP2A13 or CYP2A7 or CYP2A6.
- 6,7-dihydro-5-oxo-LTB4 + H+ + NADPH ⇌ 6,7-dihydro-LTB4 + NADP+ in the peroxisome. unspecific monooxygenase (6,7-dihydro-5-oxo-LTB4) (EC 1.14.14.1), encoded by CYP3A43 or CYP2D6 or CYP3A5 or CYP2C18 or CYP2E1 or CYP2J2 or CYP1B1 or CYP2C8 or CYP1A1 or CYP1A2 or CYP4B1 or CYP2U1 or CYP3A4 or CYP2C19 or CYP2S1 or CYP4F11 or CYP4Z1 or CYP4F12 or CYP2B6 or CYP2F1 or CYP2A13 or CYP2A7 or CYP2A6. PMID 9694844.
- 6,7-dihydro-5-oxo-LTB4 + ATP + CoA → 5-oxo-12(R)-hydroxy-eicosa-(8E,10E,14Z)-trienoyl-CoA + AMP + PPi in the peroxisome. long-chain-fatty-acid-CoA ligase (6,7-dihydro-5-oxo-LTB4) (EC 6.2.1.3), encoded by ACSL4 or ACSBG1 or ACSL3 or ACSBG2 or SLC27A2 or ACSL1 or ACSL6 or ACSL5. PMID 9784915.
- 5-oxo-12(R)-hydroxy-eicosa-(8E,10E,14Z)-trienoyl-CoA + FAD → 5-oxo-12(R)-hydroxy-eicosa-(2E,8E,10E,14Z)-tetraenoyl-CoA + FADH2 in the peroxisome. acyl-CoA oxidase (5-oxo-12(R)-hydroxy-eicosa-(8E,10E,14Z)-trienoyl-CoA) (EC 1.3.3.6), encoded by ACOX3 or ACOX1. PMID 7649996.
- 5-oxo-12(R)-hydroxy-eicosa-(2E,8E,10E,14Z)-tetraenoyl-CoA + H2O → 3(S),12(R)-dihydroxy-5-oxo-eicosa-(8E,10E,14Z)-trienoyl-CoA in the peroxisome. enoyl-CoA hydratase (5-oxo-12(R)-hydroxy-eicosa-(2E,8E,10E,14Z)-tetraenoyl-CoA) (EC 4.2.1.17), encoded by HADHA and EHHADH and ECI1 and ECI2. PMID 7649996.
- 3(S),12(R)-dihydroxy-5-oxo-eicosa-(8E,10E,14Z)-trienoyl-CoA + NAD+ → 3,5-dioxo-12(R)-hydroxy-eicosa-(8E,10E,14Z)-trienoyl-CoA + H+ + NADH in the peroxisome. 3-hydroxyacyl-CoA dehydrogenase (EC 1.1.1.35, 1.1.1.211), encoded by ACAA1 and EHHADH and HSD17B4. PMID 7649996.
- 3,5-dioxo-12(R)-hydroxy-eicosa-(8E,10E,14Z)-trienoyl-CoA + CoA → 3-oxo-10(R)-hydroxy-octadeca-(6E,8E,12Z)-trienoyl-CoA + acetyl-CoA in the peroxisome. acetyl-CoA C-acyltransferase (EC 2.3.1.16), encoded by ACAA1 and MYO5B. PMID 7649996.
- 3-oxo-10(R)-hydroxy-octadeca-(6E,8E,12Z)-trienoyl-CoA + H2O → 3-oxo-10(R)-hydroxy-octadeca-(6E,8E,12Z)-trienoate + CoA + H+ in the peroxisome. palmitoyl-CoA hydrolase (3-oxo-10(R)-hydroxy-octadeca-(6E,8E,12Z)-trienoyl-CoA) (EC 3.1.2.2), encoded by ACOT7 or ACOT2 or BAAT or ACOT4 or ACOT1 or ACOT6. PMID 11673457.
- 5-oxo-(6E)-12-epi-LTB4 ⇌ 5-oxo-12-HETE in the cytosol. 5-oxo-(6E)-12-epi-LTB4 to 5-oxo-12-HETE conversion, no gene assigned. PMID 1326548, 7929234.
- 5-oxo-(6E)-12-epi-LTB4 + H+ + NADPH ⇌ 6-trans-12-epi-LTB4 + NADP+ in the cytosol. carbonyl reductase (NADPH) (5-oxo-(6E)-12-epi-LTB4) (EC 1.1.1.184), encoded by DHRS4 or CBR1 or CBR3. PMID 9694844.
- 5-oxo-(6E)-12-epi-LTB4 + H+ + NADPH ⇌ 6-trans-12-epi-LTB4 + NADP+ in the mitochondria. carbonyl reductase (NADPH) (5-oxo-(6E)-12-epi-LTB4) (EC 1.1.1.184), encoded by DHRS4 or CBR1 or CBR3. PMID 9694844.
- 5-oxo-(6E)-12-epi-LTB4 + H+ + NADPH ⇌ 6-trans-12-epi-LTB4 + NADP+ in the peroxisome. carbonyl reductase (NADPH) (5-oxo-(6E)-12-epi-LTB4) (EC 1.1.1.184), encoded by DHRS4 or CBR1 or CBR3. PMID 9694844.
- 5-oxo-(6E)-12-epi-LTB4 + H+ + NADPH ⇌ 6,7-dihydro-5-oxo-12-epi-LTB4 + NADP+ in the cytosol. unspecific monooxygenase (5-oxo-(6E)-12-epi-LTB4) (EC 1.14.14.1), encoded by CYP3A43 or CYP2D6 or CYP3A5 or CYP2E1 or CYP2J2 or CYP1B1 or CYP2C9 or CYP2C8 or CYP1A1 or CYP1A2 or CYP4B1 or CYP2U1 or CYP3A4 or CYP3A7 or CYP2C19 or CYP2S1 or CYP4F11 or CYP4Z1 or CYP4F12 or CYP4F8 or CYP2B6 or CYP2F1 or CYP2A13 or CYP2A7 or CYP2A6. PMID 9694844.
- 6,7-dihydro-12-epi-LTB4 + NADP+ ⇌ 6,7-dihydro-5-oxo-12-epi-LTB4 + H+ + NADPH in the cytosol. 6,7-dihydro-12-epi-LTB4 oxidation, no gene assigned.
- 6,7-dihydro-5-oxo-12-epi-LTB4 + ATP + CoA → 5-oxo-12(S)-hydroxy-eicosa-(8E,10E,14Z)-trienoyl-CoA + AMP + PPi in the cytosol. long-chain-fatty-acid-CoA ligase (6,7-dihydro-5-oxo-12-epi-LTB4) (EC 6.2.1.3), encoded by ACSL4 or ACSBG1 or ACSL3 or ACSBG2 or SLC27A2 or ACSL1 or ACSL6 or ACSL5. PMID 9784915.
- 5-oxo-(6E)-12-epi-LTB4 + H+ + NADPH ⇌ 6,7-dihydro-5-oxo-12-epi-LTB4 + NADP+ in the mitochondria. unspecific monooxygenase (5-oxo-(6E)-12-epi-LTB4) (EC 1.14.14.1), encoded by CYP3A43 or CYP2D6 or CYP3A5 or CYP2E1 or CYP2J2 or CYP1B1 or CYP2C9 or CYP2C8 or CYP1A1 or CYP1A2 or CYP4B1 or CYP2U1 or CYP3A4 or CYP3A7 or CYP2C19 or CYP2S1 or CYP4F11 or CYP4Z1 or CYP4F12 or CYP4F8 or CYP2B6 or CYP2F1 or CYP2A13 or CYP2A7 or CYP2A6. PMID 9694844.
- 6,7-dihydro-12-epi-LTB4 + NADP+ ⇌ 6,7-dihydro-5-oxo-12-epi-LTB4 + H+ + NADPH in the mitochondria. 6,7-dihydro-12-epi-LTB4 oxidation, no gene assigned.
- 6,7-dihydro-5-oxo-12-epi-LTB4 + ATP + CoA → 5-oxo-12(S)-hydroxy-eicosa-(8E,10E,14Z)-trienoyl-CoA + AMP + PPi in the mitochondria. long-chain-fatty-acid-CoA ligase (6,7-dihydro-5-oxo-12-epi-LTB4) (EC 6.2.1.3), encoded by ACSL4 or ACSBG1 or ACSL3 or ACSBG2 or SLC27A2 or ACSL1 or ACSL6 or ACSL5. PMID 9784915.
- 5-oxo-12(S)-hydroxy-eicosa-(8E,10E,14Z)-trienoyl-CoA + O2 → 5-oxo-12(S)-hydroxy-eicosa-(2E,8E,10E,14Z)-tetraenoyl-CoA + H2O2 in the mitochondria. acyl-CoA oxidase (5-oxo-12(S)-hydroxy-eicosa-(8E,10E,14Z)-trienoyl-CoA) (EC 1.3.3.6), encoded by ACOX3 or ACOX1. PMID 7649996.
- 5-oxo-12(S)-hydroxy-eicosa-(2E,8E,10E,14Z)-tetraenoyl-CoA + H2O → 3(S),12(S)-dihydroxy-5-oxo-eicosa-(8E,10E,14Z)-trienoyl-CoA in the mitochondria. hydroxyacyl-CoA dehydrogenase trifunctional multienzyme complex (EC 4.2.1.17), encoded by HADHA. PMID 7649996.
- 3(S),12(S)-dihydroxy-5-oxo-eicosa-(8E,10E,14Z)-trienoyl-CoA + NAD+ → 3,5-dioxo-12(S)-hydroxy-eicosa-(8E,10E,14Z)-trienoyl-CoA + H+ + NADH in the mitochondria. 3-hydroxyacyl-CoA dehydrogenase (EC 1.1.1.35, 1.1.1.211), encoded by HSD17B10 and HADHA and HADH. PMID 7649996.
- 3,5-dioxo-12(S)-hydroxy-eicosa-(8E,10E,14Z)-trienoyl-CoA + CoA → 3-oxo-10(S)-hydroxy-octadeca-(6E,8E,12Z)-trienoyl-CoA + acetyl-CoA in the mitochondria. acetyl-CoA C-acyltransferase (EC 2.3.1.16, 1.1.1.211), encoded by HADHA and HADHB and ACAA2. PMID 7649996.
- 3-oxo-10(S)-hydroxy-octadeca-(6E,8E,12Z)-trienoyl-CoA + H2O → 3-oxo-10(S)-hydroxy-octadeca-(6E,8E,12Z)-trienoate + CoA + H+ in the mitochondria. palmitoyl-CoA hydrolase (3-oxo-10(S)-hydroxy-octadeca-(6E,8E,12Z)-trienoyl-CoA) (EC 3.1.2.2), encoded by ACOT7 or ACOT2 or BAAT or ACOT4 or ACOT1 or ACOT6. PMID 11673457.
- 5-oxo-(6E)-12-epi-LTB4 + H+ + NADPH ⇌ 6,7-dihydro-5-oxo-12-epi-LTB4 + NADP+ in the endoplasmic reticulum. unspecific monooxygenase (5-oxo-(6E)-12-epi-LTB4) (EC 1.14.14.1), encoded by CYP3A43 or CYP2D6 or CYP3A5 or CYP2E1 or CYP2J2 or CYP1B1 or CYP2C9 or CYP2C8 or CYP1A1 or CYP1A2 or CYP4B1 or CYP2U1 or CYP3A4 or CYP3A7 or CYP2C19 or CYP2S1 or CYP4F11 or CYP4Z1 or CYP4F12 or CYP4F8 or CYP2B6 or CYP2F1 or CYP2A13 or CYP2A7 or CYP2A6. PMID 9694844.
- 6,7-dihydro-5-oxo-12-epi-LTB4 + ATP + CoA → 5-oxo-12(S)-hydroxy-eicosa-(8E,10E,14Z)-trienoyl-CoA + AMP + PPi in the endoplasmic reticulum. long-chain-fatty-acid-CoA ligase (6,7-dihydro-5-oxo-12-epi-LTB4) (EC 6.2.1.3), encoded by ACSL4 or ACSBG1 or ACSL3 or ACSBG2 or SLC27A2 or ACSL1 or ACSL6 or ACSL5. PMID 9784915.
- 5-oxo-(6E)-12-epi-LTB4 + H+ + NADPH ⇌ 6,7-dihydro-5-oxo-12-epi-LTB4 + NADP+ in the peroxisome. unspecific monooxygenase (5-oxo-(6E)-12-epi-LTB4) (EC 1.14.14.1), encoded by CYP3A43 or CYP2D6 or CYP3A5 or CYP2C18 or CYP2E1 or CYP2J2 or CYP1B1 or CYP2C8 or CYP1A1 or CYP1A2 or CYP4B1 or CYP2U1 or CYP3A4 or CYP3A7 or CYP2C19 or CYP2S1 or CYP4F11 or CYP4Z1 or CYP4F12 or CYP2B6 or CYP2F1 or CYP2A13 or CYP2A7 or CYP2A6. PMID 9694844.
- 6,7-dihydro-12-epi-LTB4 + NADP+ ⇌ 6,7-dihydro-5-oxo-12-epi-LTB4 + H+ + NADPH in the peroxisome. 6,7-dihydro-12-epi-LTB4 oxidation, no gene assigned.
- 6,7-dihydro-5-oxo-12-epi-LTB4 + ATP + CoA → 5-oxo-12(S)-hydroxy-eicosa-(8E,10E,14Z)-trienoyl-CoA + AMP + PPi in the peroxisome. long-chain-fatty-acid-CoA ligase (6,7-dihydro-5-oxo-12-epi-LTB4) (EC 6.2.1.3), encoded by ACSL4 or ACSBG1 or ACSL3 or ACSBG2 or SLC27A2 or ACSL1 or ACSL6 or ACSL5. PMID 9784915.
- 5-oxo-12(S)-hydroxy-eicosa-(8E,10E,14Z)-trienoyl-CoA + FAD → 5-oxo-12(S)-hydroxy-eicosa-(2E,8E,10E,14Z)-tetraenoyl-CoA + FADH2 in the peroxisome. acyl-CoA oxidase 3, pristanoyl (EC 1.3.3.6), encoded by ACOX3. PMID 7649996.
- 5-oxo-12(S)-hydroxy-eicosa-(2E,8E,10E,14Z)-tetraenoyl-CoA + H2O → 3(S),12(S)-dihydroxy-5-oxo-eicosa-(8E,10E,14Z)-trienoyl-CoA in the peroxisome. enoyl-CoA hydratase (5-oxo-12(S)-hydroxy-eicosa-(2E,8E,10E,14Z)-tetraenoyl-CoA) (EC 4.2.1.17), encoded by HADHA and EHHADH and ECI1 and ECI2. PMID 7649996.
- 3(S),12(S)-dihydroxy-5-oxo-eicosa-(8E,10E,14Z)-trienoyl-CoA + NAD+ → 3,5-dioxo-12(S)-hydroxy-eicosa-(8E,10E,14Z)-trienoyl-CoA + H+ + NADH in the peroxisome. 3-hydroxyacyl-CoA dehydrogenase (EC 1.1.1.35, 1.1.1.211), encoded by ACAA1 and EHHADH and HSD17B4. PMID 7649996.
- 3,5-dioxo-12(S)-hydroxy-eicosa-(8E,10E,14Z)-trienoyl-CoA + CoA → 3-oxo-10(S)-hydroxy-octadeca-(6E,8E,12Z)-trienoyl-CoA + acetyl-CoA in the peroxisome. acetyl-CoA C-acyltransferase (EC 2.3.1.16), encoded by ACAA1 and MYO5B. PMID 7649996.
- 3-oxo-10(S)-hydroxy-octadeca-(6E,8E,12Z)-trienoyl-CoA + H2O → 3-oxo-10(S)-hydroxy-octadeca-(6E,8E,12Z)-trienoate + CoA + H+ in the peroxisome. palmitoyl-CoA hydrolase (3-oxo-10(S)-hydroxy-octadeca-(6E,8E,12Z)-trienoyl-CoA) (EC 3.1.2.2), encoded by ACOT7 or ACOT2 or BAAT or ACOT4 or ACOT1 or ACOT6. PMID 11673457.
- 10,11-dihydro-LTB4 + H+ + NADPH + O2 → 20-OH-10,11-dihydro-LTB4 + H2O + NADP+ in the endoplasmic reticulum. leukotriene-B4 20-monooxygenase (10,11-dihydro-LTB4) (EC 1.14.14.94), encoded by CYP4F11 or CYP4F22 or CYP4F2 or CYP4F8 or CYP4F3. PMID 9862787, 8244977.
- 20-OH-10,11-dihydro-LTB4 + H+ + NADPH + O2 → 10,11-dihydro-20-dihydroxy-LTB4 + H2O + NADP+ in the endoplasmic reticulum. leukotriene-B4 20-monooxygenase (20-OH-10,11-dihydro-LTB4) (EC 1.14.14.94), encoded by CYP4F11 or CYP4F22 or CYP4F2 or CYP4F8 or CYP4F3. PMID 9862787, 8244977.
- 10,11-dihydro-20-dihydroxy-LTB4 + H+ + NADPH + O2 → 10,11-dihydro-20-trihydroxy-LTB4 + H2O + NADP+ in the endoplasmic reticulum. leukotriene-B4 20-monooxygenase (10,11-dihydro-20-dihydroxy-LTB4) (EC 1.14.14.94), encoded by CYP4F11 or CYP4F22 or CYP4F2 or CYP4F8 or CYP4F3. PMID 9862787, 8244977.
- 20-COOH-10,11-dihydro-LTB4 + NADP+ → 20-COOH-LTB4 + H+ + NADPH in the mitochondria. carbonyl reductase (NADPH) (20-COOH-10,11-dihydro-LTB4) (EC 1.1.1.184), encoded by DHRS4 or CBR1 or CBR3. PMID 9862787, 8847485.
- 20-COOH-LTB4 + CoA + FAD + H2O + NAD+ → 18-COOH-LTB4 + acetyl-CoA + FADH2 + H+ + NADH in the mitochondria. 20-COOH-LTB4 oxidation, no gene assigned.
- 20-COOH-LTB4 + ATP + CoA → 20-CoA-20-oxo-LTB4 + AMP + PPi in the mitochondria. long-chain-fatty-acid-CoA ligase (20-COOH-LTB4) (EC 6.2.1.3), encoded by ACSL4 or ACSBG1 or ACSL3 or ACSBG2 or SLC27A2 or ACSL1 or ACSL6 or ACSL5. PMID 9784915.
- 20-CoA-20-oxo-LTB4 + O2 → (18E)-20-oxo-20-CoA-LTB4 + H2O2 in the mitochondria. acyl-CoA oxidase (20-CoA-20-oxo-LTB4) (EC 1.3.3.6), encoded by ACADVL or ACADL or ACAD9. PMID 12054595.
- (18E)-20-oxo-20-CoA-LTB4 + H2O → 20-CoA-20-oxo-18r-hydroxy-LTB4 in the mitochondria. hydroxyacyl-CoA dehydrogenase trifunctional multienzyme complex (EC 4.2.1.17), encoded by HADHA. PMID 12054595.
- 20-CoA-20-oxo-18r-hydroxy-LTB4 + NAD+ → 18,20-dioxo-20-CoA-LTB4 + H+ + NADH in the mitochondria. 3-hydroxyacyl-CoA dehydrogenase (20-CoA-20-oxo-18r-hydroxy-LTB4) (EC 1.1.1.35, 1.1.1.211), encoded by HSD17B10 and HADHA and HADH. PMID 12054595.
- 18,20-dioxo-20-CoA-LTB4 + CoA → 18-CoA-18-oxo-dinor-LTB4 + acetyl-CoA in the mitochondria. acetyl-CoA C-acyltransferase (18,20-dioxo-20-CoA-LTB4) (EC 2.3.1.16, 1.1.1.211), encoded by HADHA and HADHB and ACAA2. PMID 12054595.
- 18-CoA-18-oxo-dinor-LTB4 + H2O → CoA + H+ + omega-carboxy-trinor-LTB4 in the mitochondria. palmitoyl-CoA hydrolase (18-CoA-18-oxo-dinor-LTB4) (EC 3.1.2.2), encoded by ACOT7 or ACOT2 or BAAT or ACOT4 or ACOT1 or ACOT6. PMID 11673457.
- 20-COOH-10,11-dihydro-LTB4 + NADP+ → 20-COOH-LTB4 + H+ + NADPH in the peroxisome. carbonyl reductase (NADPH) (20-COOH-10,11-dihydro-LTB4) (EC 1.1.1.184), encoded by DHRS4 or CBR1 or CBR3. PMID 9862787, 8847485.
- 20-COOH-LTB4 + ATP + CoA → 20-CoA-20-oxo-LTB4 + AMP + PPi in the peroxisome. long-chain-fatty-acid-CoA ligase (20-COOH-LTB4) (EC 6.2.1.3), encoded by ACSL4 or ACSBG1 or ACSL3 or ACSBG2 or SLC27A2 or ACSL1 or ACSL6 or ACSL5. PMID 9784915.
- 20-CoA-20-oxo-LTB4 + FAD → (18E)-20-oxo-20-CoA-LTB4 + FADH2 in the peroxisome. acyl-CoA oxidase (20-CoA-20-oxo-LTB4) (EC 1.3.3.6), encoded by ACOX3 or ACOX1. PMID 12054595.
- (18E)-20-oxo-20-CoA-LTB4 + H2O → 20-CoA-20-oxo-18r-hydroxy-LTB4 in the peroxisome. enoyl-CoA hydratase ((18E)-20-oxo-20-CoA-LTB4) (EC 4.2.1.17), encoded by HADHA and EHHADH and ECI1 and ECI2. PMID 12054595.
- 20-CoA-20-oxo-18r-hydroxy-LTB4 + NAD+ → 18,20-dioxo-20-CoA-LTB4 + H+ + NADH in the peroxisome. 3-hydroxyacyl-CoA dehydrogenase (20-CoA-20-oxo-18r-hydroxy-LTB4) (EC 1.1.1.35, 1.1.1.211), encoded by ACAA1 and EHHADH and HSD17B4. PMID 12054595.
- 18,20-dioxo-20-CoA-LTB4 + CoA → 18-CoA-18-oxo-dinor-LTB4 + acetyl-CoA in the peroxisome. acetyl-CoA C-acyltransferase (18,20-dioxo-20-CoA-LTB4) (EC 2.3.1.16), encoded by ACAA1 and MYO5B. PMID 12054595.
- 18-CoA-18-oxo-dinor-LTB4 + H2O → CoA + H+ + omega-carboxy-trinor-LTB4 in the peroxisome. palmitoyl-CoA hydrolase (18-CoA-18-oxo-dinor-LTB4) (EC 3.1.2.2), encoded by ACOT7 or ACOT2 or BAAT or ACOT4 or ACOT1 or ACOT6. PMID 11673457.
- 20-COOH-LTB4 + ATP + CoA → 20-CoA-20-oxo-LTB4 + AMP + PPi in the endoplasmic reticulum. long-chain-fatty-acid-CoA ligase (20-COOH-LTB4) (EC 6.2.1.3), encoded by ACSL4 or ACSBG1 or ACSL3 or ACSBG2 or SLC27A2 or ACSL1 or ACSL6 or ACSL5. PMID 9784915.
- 10,11-dihydro-LTB4 + ATP + CoA → 10,11-dihydro-LTB4-CoA + AMP + PPi in the endoplasmic reticulum. long-chain-fatty-acid-CoA ligase (10,11-dihydro-LTB4) (EC 6.2.1.3), encoded by ACSL4 or ACSBG1 or ACSL3 or ACSBG2 or SLC27A2 or ACSL1 or ACSL6 or ACSL5. PMID 9784915.
- H+ + leukotriene E4 + NADPH + O2 → 20-hydroxy-LTE4 + H2O + NADP+ in the peroxisome. leukotriene-E4 20-monooxygenase (leukotriene E4) (EC 1.14.13.34), no gene assigned. PMID 12054595.
- 20-hydroxy-LTE4 + NAD+ → 20-oxo-LTE4 + H+ + NADH in the peroxisome. alcohol dehydrogenase (20-hydroxy-LTE4) (EC 1.1.1.1), encoded by ADHFE1 or ADH6 or ADH1A or ADH7 or ADH5 or ADH4 or ADH1C. PMID 12054595.
- 20-oxo-LTE4 + H2O + NAD+ → 20-COOH-LTE4 + 2 H+ + NADH in the peroxisome. aldehyde dehydrogenase (NAD(+)) (20-oxo-LTE4) (EC 1.2.1.3), encoded by ALDH3A2 or ALDH2 or ALDH1B1 or ALDH9A1 or ALDH7A1. PMID 12054595.
- 20-COOH-LTE4 + ATP + CoA → 20-COOH-LTE4-CoA + AMP + PPi in the peroxisome. long-chain-fatty-acid-CoA ligase (20-COOH-LTE4) (EC 6.2.1.3), encoded by ACSL4 or ACSBG1 or ACSL3 or ACSBG2 or SLC27A2 or ACSL1 or ACSL6 or ACSL5. PMID 9784915.
- 20-COOH-LTE4-CoA + FAD → (18E)-20-oxo-20-CoA-LTE4 + FADH2 in the peroxisome. acyl-CoA oxidase (20-COOH-LTE4-CoA) (EC 1.3.3.6), encoded by ACOX3 or ACOX1. PMID 12054595.
- (18E)-20-oxo-20-CoA-LTE4 + H2O → 18(R)-hydroxy-20-oxo-20-CoA-LTE4 in the peroxisome. enoyl-CoA hydratase ((18E)-20-oxo-20-CoA-LTE4) (EC 4.2.1.17), encoded by HADHA and EHHADH and ECI1 and ECI2. PMID 12054595.
- 18(R)-hydroxy-20-oxo-20-CoA-LTE4 + NAD+ → 20-COOH-18-oxo-LTE4-CoA + H+ + NADH in the peroxisome. 3-hydroxyacyl-CoA dehydrogenase (18(R)-hydroxy-20-oxo-20-CoA-LTE4) (EC 1.1.1.35, 1.1.1.211), encoded by ACAA1 and EHHADH and HSD17B4. PMID 12054595, 12054595.
- 20-COOH-18-oxo-LTE4-CoA + CoA → acetyl-CoA + omega-COOH-dinor-LTE4-CoA in the peroxisome. acetyl-CoA C-acyltransferase (20-COOH-18-oxo-LTE4-CoA) (EC 2.3.1.16), encoded by ACAA1 and MYO5B. PMID 12054595.
- 18-COOH-LTE4 + CoA + H+ ⇌ H2O + omega-COOH-dinor-LTE4-CoA in the peroxisome. palmitoyl-CoA hydrolase (18-COOH-LTE4) (EC 3.1.2.2), encoded by ACOT7 or ACOT2 or BAAT or ACOT4 or ACOT1 or ACOT6. PMID 11673457.
- FAD + omega-COOH-dinor-LTE4-CoA → 18-COOH-(16E)-dinor-LTE5-CoA + FADH2 in the peroxisome. acyl-CoA oxidase (omega-COOH-dinor-LTE4-CoA) (EC 1.3.3.6), encoded by ACAA1 or ACOX3 or ACOX1 or ACOX2. PMID 12054595.
- 18-COOH-(15E)-dinor-LTE4-CoA + NADP+ ⇌ 18-COOH-(16E)-dinor-LTE5-CoA + H+ + NADPH in the peroxisome. 2,4-dienoyl-CoA reductase (18-COOH-(15E)-dinor-LTE4-CoA) (EC 1.3.1.34), encoded by DECR2. PMID 12054595.
- 16e-18-oxo-18-CoA-dinor-LTE4 ⇌ 18-COOH-(15E)-dinor-LTE4-CoA in the peroxisome. Delta(3)-Delta(2)-enoyl-CoA isomerase (16e-18-oxo-18-CoA-dinor-LTE4) (EC 5.3.3.8), encoded by HADHA and EHHADH and ECI1 and ECI2. PMID 12054595.
- 16e-18-oxo-18-CoA-dinor-LTE4 + H2O → 16(S)-hydroxy-18-oxo-18-CoA-LTE4 in the peroxisome. enoyl-CoA hydratase (16e-18-oxo-18-CoA-dinor-LTE4) (EC 4.2.1.17), encoded by HADHA and EHHADH and ECI1 and ECI2. PMID 12054595.
- 16(S)-hydroxy-18-oxo-18-CoA-LTE4 + NAD+ → 16,18-oxo-18-CoA-dinor-LTE4 + H+ + NADH in the peroxisome. 3-hydroxyacyl-CoA dehydrogenase (16(S)-hydroxy-18-oxo-18-CoA-LTE4) (EC 1.1.1.35, 1.1.1.211), encoded by ACAA1 and EHHADH and HSD17B4. PMID 12054595, 12054595.
- 16e-18-oxo-18-CoA-dinor-LTE4 + CoA + H2O → acetyl-CoA + 5 H+ + omega-COOH-tetranor-LTE3-CoA in the peroxisome. acetyl-CoA C-acyltransferase (16e-18-oxo-18-CoA-dinor-LTE4) (EC 2.3.1.16), encoded by ACAA1 and MYO5B.
- H+ + H2O + omega-COOH-tetranor-LTE3-CoA → CoA + omega-COOH-tetranor-LTE3 in the peroxisome. choloyl-CoA hydrolase (omega-COOH-tetranor-LTE3-CoA) (EC 3.1.2.27, 2.3.1.65), encoded by ACOT8 or BAAT.
- FAD + 3 H+ + omega-COOH-tetranor-LTE3-CoA → (13E)-tetranor-16-oxo-16-CoA-LTE4 + FADH2 in the peroxisome. acyl-CoA oxidase (omega-COOH-tetranor-LTE3-CoA) (EC 1.3.3.6), encoded by ACOX3 or ACOX1.
- (13E)-tetranor-16-oxo-16-CoA-LTE4 + H2O → (13E)-tetranor-16-carboxy-LTE4 + CoA + H+ in the peroxisome. palmitoyl-CoA hydrolase ((13E)-tetranor-16-oxo-16-CoA-LTE4) (EC 3.1.2.2), encoded by ACOT7 or ACOT2 or BAAT or ACOT4 or ACOT1 or ACOT6. PMID 11673457.